Methylomonas_koyamae_model (xinlia/BuildGEM): Tyrosine metabolism
Organism: Methylomonas koyamae
6 reactions.
The model file names no subsystems; reactions are grouped by the subsystem or pathway that their identifiers have in BiGG, VMH, KEGG or MetaCyc, so a group may be only a fragment of its pathway.

- Norepinephrine + H2O + O2 => 3,4-Dihydroxymandelaldehyde + Hydrogen peroxide + Ammonium in the cytosol. 4-[(1R)-2-Amino-1-hydroxyethyl]-1,2-benzenediol:oxygen oxidoreductase(deaminating)(flavin-containing) (EC 1.4.3.4), no gene assigned.
- 3,4-Dihydroxymandelaldehyde + H+ + NADH => 3,4-Dihydroxyphenylethyleneglycol + NAD+ in the cytosol. 3,4-Dihydroxyphenylethyleneglycol NAD+ oxidoreductase (EC 1.1.1.1), no gene assigned.
- Dopamine + H2O + O2 => 3,4-Dihydroxyphenylacetaldehyde + Hydrogen peroxide + Ammonium in the cytosol. 4-(2-Aminoethyl)-1,2-benzenediol:oxygen oxidoreductase(deaminating)(flavin-containing) (EC 1.4.3.21, 1.4.3.4, 1.4.9.2), no gene assigned.
- 3-(4-Hydroxyphenyl)pyruvate => 2-Hydroxy-3-(4-hydroxyphenyl)propenoate in the cytosol. 3-(4-Hydroxyphenyl)pyruvate keto-enol-isomerase (EC 5.3.2.1, 5.3.2.6), no gene assigned.
- 3-Methoxytyramine + H2O + O2 => 3-Methoxy-4-hydroxyphenylacetaldehyde + Hydrogen peroxide + Ammonium in the cytosol. 3-Methoxytyramine:oxygen oxidoreductase (deaminating) (EC 1.4.3.4), no gene assigned.
- Tyramine + H2O + O2 => 4-Hydroxyphenylacetaldehyde + Hydrogen peroxide + Ammonium in the cytosol. Tyramine:oxygen oxidoreductase(deaminating)(flavin-containing) (cytosol) (EC 1.4.3.21, 1.4.3.22, 1.4.3.4), no gene assigned.